# De Novo Triacylglycerol Biosynthesis TG(18:1(9Z)/18:4(6Z,9Z,12Z,15Z)/20:3(5Z,8Z,11Z)) (SMP0022483, PW023358)

Organism: Homo sapiens
Category: Metabolic

## Summary
A triglyceride (TG, triacylglycerol, TAG, or triacylglyceride) is an ester derived from glycerol and three fatty acids. Triglycerides are the main constituents of body fat in humans and other animals, as well as vegetable fat. They are also present in the blood to enable the bidirectional transference of adipose fat and blood glucose from the liver, and are a major component of human skin oils. (Wikipedia) De novo biosynthesis of triglycerides is also known as the phosphatidic acid pathway, and it is mainly associated with the liver and adipose tissue. All membrane-localized enzymes are coloured dark green in the image. First, dihydroxyacetone phosphate (or glycerone phosphate) from glycolysis is used by the cytosolic enzyme glycerol-3-phosphate dehydrogenase [NAD(+)] to synthesize sn-glycerol 3-phosphate. Second, the mitochondrial outer membrane enzyme glycerol-3-phosphate acyltransferase esterifies an acyl-group to the sn-1 position of sn-glycerol 3-phosphate to form 1-acyl-sn-glycerol 3-phosphate (lysophosphatidic acid or LPA). The next three steps are localized to the endoplasmic reticulum membrane. The enzyme 1-acyl-sn-glycerol-3-phosphate acyltransferase converts LPA into phosphatidic acid (1,2-diacyl-sn-glycerol 3-phosphate) by esterifying an acyl-group to the sn-2 position of the glycerol backbone. Next, magnesium-dependent phosphatidate phosphatase catalyzes the conversion of phosphatidic acid into diacylglycerol. Last, the enzyme diacylglycerol O-acyltransferase synthesizes triacylglycerol from diacylglycerol and a fatty acyl-CoA.

## Proteins
Glycerol-3-phosphate acyltransferase 1, mitochondrial (GPAM, Q9HCL2); Glycerol-3-phosphate dehydrogenase [NAD(+)], cytoplasmic (GPD1, P21695); 1-acyl-sn-glycerol-3-phosphate acyltransferase alpha (AGPAT1, Q99943); Diacylglycerol O-acyltransferase 1 (DGAT1, O75907); Phosphatidate phosphatase LPIN1 (LPIN1, Q14693)

## Metabolites
Coenzyme A; DG(18:1(9Z)/18:4(6Z,9Z,12Z,15Z)/0:0); Dihydroxyacetone phosphate; Glycerol 3-phosphate; Hydrogen Ion; LPA(18:1(9Z)/0:0); Meadoyl-CoA; NAD; NADH; Oleoyl-CoA; PA(18:1(9Z)/18:4(6Z,9Z,12Z,15Z)); Phosphate; Stearidonoyl-CoA; TG(18:1(9Z)/18:4(6Z,9Z,12Z,15Z)/20:3(5Z,8Z,11Z)); Water

## Reactions
1. NADH + Dihydroxyacetone phosphate + Hydrogen Ion => NAD + Glycerol 3-phosphate; catalysed by Glycerol-3-phosphate dehydrogenase [NAD(+)], cytoplasmic (GPD1)
2. Oleoyl-CoA + Glycerol 3-phosphate => Coenzyme A + LPA(18:1(9Z)/0:0); catalysed by Glycerol-3-phosphate acyltransferase 1, mitochondrial (GPAM)
3. LPA(18:1(9Z)/0:0) + Stearidonoyl-CoA => Coenzyme A + PA(18:1(9Z)/18:4(6Z,9Z,12Z,15Z)); catalysed by 1-acyl-sn-glycerol-3-phosphate acyltransferase alpha (AGPAT1)
4. Water + PA(18:1(9Z)/18:4(6Z,9Z,12Z,15Z)) => DG(18:1(9Z)/18:4(6Z,9Z,12Z,15Z)/0:0) + Phosphate; catalysed by Phosphatidate phosphatase LPIN1 (LPIN1)
5. DG(18:1(9Z)/18:4(6Z,9Z,12Z,15Z)/0:0) + Meadoyl-CoA => Coenzyme A + TG(18:1(9Z)/18:4(6Z,9Z,12Z,15Z)/20:3(5Z,8Z,11Z)); catalysed by Diacylglycerol O-acyltransferase 1 (DGAT1)

## Linked pathways
Glycolysis via Dihydroxyacetone phosphate

## References
PMID 18238778, PMID 21873652, PMID 16214399, PMID 8944226, PMID 24549054, PMID 7772607, PMID 14702039, PMID 17974005